Ubiquinone and other terpenoid-quinone biosynthesis in Blautia torques ERR1022479
Subsystem of AGORA2 Blautia torques ERR1022479, a genome-scale metabolic model of Blautia torques ERR1022479, version 2.01. It holds 13 reactions.

1. Chorismate pyruvate lyase, EC 4.1.3.40
   chorismate => 4-hydroxybenzoate + Pyruvate  (cytosol)

2. Hydroxybenzoate octaprenyltransferase, EC 2.5.1.39
   4-hydroxybenzoate + all-trans-Octaprenyl diphosphate => 3-Octaprenyl-4-hydroxybenzoate + Diphosphate  (cytosol)

3. Octaprenyl-hydroxybenzoate decarboxylase, EC 4.1.1.-
   3-Octaprenyl-4-hydroxybenzoate + H+ => 2-Octaprenylphenol + CO2  (cytosol)

4. 2-Octaprenylphenol hydroxylase (anaerobic)
   2-Octaprenylphenol + 2 ATP + 3 H2O + NAD+ => 2-Octaprenyl-6-hydroxyphenol + 2 ADP + 3 H+ + NADH + 2 phosphate  (cytosol)

5. 2-octaprenyl-6-hydroxyphenol methylase, EC 2.1.1.222, 2.1.1.64
   2-Octaprenyl-6-hydroxyphenol + S-Adenosyl-L-methionine => 2-Octaprenyl-6-methoxyphenol + S-Adenosyl-L-homocysteine + H+  (cytosol)

6. 2-octaprenyl-6-methoxyphenol hydroxylase (anaerobic), EC 1.14.13.-
   2-Octaprenyl-6-methoxyphenol + 2 ATP + 3 H2O + NAD+ => 2-Octaprenyl-6-methoxy-1,4-benzoquinol + 2 ADP + 3 H+ + NADH + 2 phosphate  (cytosol)

7. 2-Octaprenyl-6-methoxy-benzoquinol methylase, EC 2.1.1.201
   2-Octaprenyl-6-methoxy-1,4-benzoquinol + S-Adenosyl-L-methionine => 2-Octaprenyl-3-methyl-6-methoxy- 1,4-benzoquinol + S-Adenosyl-L-homocysteine + H+  (cytosol)

8. 2-Octaprenyl-3-methyl-6-methoxy-1,4-benzoquinol hydroxylase (anaerobic), EC 1.14.13.-
   2-Octaprenyl-3-methyl-6-methoxy- 1,4-benzoquinol + 2 ATP + 3 H2O + NAD+ => 2-Octaprenyl-3-methyl-5-hydroxy-6-methoxy-1,4-benzoquinol + 2 ADP + 3 H+ + NADH + 2 phosphate  (cytosol)

9. 3-Dimethylubiquinonol 3-methyltransferase, EC 2.1.1.64
   2-Octaprenyl-3-methyl-5-hydroxy-6-methoxy-1,4-benzoquinol + S-Adenosyl-L-methionine => S-Adenosyl-L-homocysteine + H+ + Ubiquinol-8  (cytosol)

10. S-adenosylmethione:2-demthylmenaquinone methyltransferase (menaquinone 7), reversed, EC 2.1.1.163
   S-Adenosyl-L-homocysteine + H+ + Menaquinone 7 => 2-Demethylmenaquinone 7 + S-Adenosyl-L-methionine  (cytosol)

11. 1,4-dihydroxy-2-naphthoate polyprenyltransferase, EC 2.5.1.74
   2-Demethylmenaquinone 7 + CO2 + NADH + Diphosphate => 1,4-Dihydroxy-2-naphthoate + all-trans-Heptaprenyl diphosphate + NAD+  (cytosol)

12. 1,4-dihydroxy-2-naphthoate octaprenyltransferase, EC 2.5.1.74
   1,4-Dihydroxy-2-naphthoate + H+ + all-trans-Octaprenyl diphosphate => 2-Demethylmenaquinol 8 + CO2 + Diphosphate  (cytosol)

13. S-adenosylmethione:2-demthylmenaquinole methyltransferase (menaquinone 8), EC 2.1.1.163
   2-Demethylmenaquinol 8 + S-Adenosyl-L-methionine => S-Adenosyl-L-homocysteine + H+ + Menaquinol 8  (cytosol)